One subsystem of AGORA 1.03 Brachybacterium paraconglomeratum LC44, a genome-scale metabolic model of Brachybacterium paraconglomeratum LC44: 4 reactions and 6 genes.

- Dimethylallyl diphosphate + Isopentenyl diphosphate -> Geranyl diphosphate + Diphosphate in the cytosol. Dimethylallyltranstransferase (EC 2.5.1.1), encoded by unknown genes and (g.23654.CDS.1755 or g.23654.CDS.1252 or g.23654.CDS.3180) and (g.23654.CDS.1755 or g.23654.CDS.3180 or g.23654.CDS.1252).
- Geranyl diphosphate + Isopentenyl diphosphate -> Farnesyl diphosphate + Diphosphate in the cytosol. Geranyltranstransferase (EC 2.5.1.10), encoded by (g.23654.CDS.1755 or g.23654.CDS.1252 or g.23654.CDS.3180) and (g.23654.CDS.3180 or g.23654.CDS.1252 or g.23654.CDS.1755) and unknown genes.
- Farnesyl diphosphate + Isopentenyl diphosphate -> 2-trans,6-trans,10-trans-geranylgeranyl diphosphate(3-) + Diphosphate in the cytosol. Farnesyltranstransferase (EC 2.5.1.29), encoded by (g.23654.CDS.1755 or g.23654.CDS.1252 or g.23654.CDS.3180) or g.23654.CDS.1864.
- Farnesyl diphosphate + Isopentenyl diphosphate -> Diphosphate + trans,trans,cis-Geranylgeranyl diphosphate in the cytosol. Farnesyltranstransferase (Trans, Trans, Cis-Geranylgeranyl Diphosphate-Generating) (EC 2.5.1.-), encoded by g.23654.CDS.2818 or g.23654.CDS.1733.

Genes: g.23654.CDS.1755, g.23654.CDS.1252, g.23654.CDS.3180, g.23654.CDS.1864, g.23654.CDS.2818, g.23654.CDS.1733

Subsystem: Cholesterol metabolism